Triacylglycerol Degradation TG(20:0/18:3(9Z,12Z,15Z)/22:1(13Z)) (SMP0013556, PW014420)

Organism: Arabidopsis thaliana
Category: Metabolite Pathway / Metabolic

Summary:
In higher plants, the primary seed storage reserve is triacylglycerol rather than carbohydrates. Thus, triacylglycerol degradation is an important pathway from which plants obtain energy for growth. First, triacylglycerol lipase, an enzyme localized to the oil body (storage vacuole) membrane, catalyzes the conversion of a triglyceride into a 1,2-diglyceride. Second, the predicted enzyme diglyceride lipase (coloured orange in the image) is theorized to catalyze the conversion of a 1,2-diglyceride iinto a 2-acylglycerol. Third, a 2-acylglycerol is spontaneously converted into a 1-monoglyceride. Fourth, acylhydrolase catalyzes the conversion of a 1-monoglyceride into glycerol. Fifth, glycerol kinase catalyzes the conversion of glycerol into glycerol 3-phosphate. Sixth, glycerol-3-phosphate dehydrogenase (coloured dark green in the image), localized to the mitochondrial inner membrane, catalyzes the conversion of glycerol 3-phosphate into glycerone phosphate.

Proteins:
glycerol kinase (NHO1, Q9M8L4); acylhydrolase (DSEL, O49523); glycerol 3-phosphate transporter (?, Z0Z000); glycerol-3-phosphate dehydrogenase (SDP6, Q9SS48); diglyceride lipase (?, Z0Z000); triacylglycerol lipase (SDP1, Q9LZA6)

Metabolites:
Adenosine diphosphate; Adenosine triphosphate; Alpha-Linolenic acid; Arachidic acid; DG(20:0/18:3(9Z,12Z,15Z)/0:0); Erucic acid; Glycerol; Glycerol 3-phosphate; Glycerone phosphate; Hydrogen Ion; MG(0:0/18:3(9Z,12Z,15Z)/0:0); MG(18:3(9Z,12Z,15Z)/0:0/0:0); TG(20:0/18:3(9Z,12Z,15Z)/22:1(13Z)); Water; an electron-transfer quinone; electron-transfer quinol

Reactions and transport:
1. TG(20:0/18:3(9Z,12Z,15Z)/22:1(13Z)) + Water => Hydrogen Ion + DG(20:0/18:3(9Z,12Z,15Z)/0:0) + Erucic acid; catalysed by triacylglycerol lipase (SDP1); EC 3.1.1.3
2. Water + DG(20:0/18:3(9Z,12Z,15Z)/0:0) => Arachidic acid + MG(0:0/18:3(9Z,12Z,15Z)/0:0) + Hydrogen Ion; catalysed by diglyceride lipase (?); EC 3.1.1.34/3.1.1.79
3. MG(0:0/18:3(9Z,12Z,15Z)/0:0) => MG(18:3(9Z,12Z,15Z)/0:0/0:0); spontaneous
4. Water + MG(18:3(9Z,12Z,15Z)/0:0/0:0) => Glycerol + Alpha-Linolenic acid + Hydrogen Ion; catalysed by acylhydrolase (DSEL); EC 3.1.1.23
5. Glycerol + Adenosine triphosphate <=> Adenosine diphosphate + Hydrogen Ion + Glycerol 3-phosphate; catalysed by glycerol kinase (NHO1); EC 2.7.1.30
6. Transport: Glycerol 3-phosphate [Cytosol] => Glycerol 3-phosphate [Mitochondrial Inner Membrane]; transporter: glycerol 3-phosphate transporter (?)
7. Glycerol 3-phosphate + an electron-transfer quinone => Glycerone phosphate + electron-transfer quinol; catalysed by glycerol-3-phosphate dehydrogenase (SDP6); EC 1.1.5.3

Linked pathways:
diacylglycerol and triacylglycerol biosynthesis via TG(20:0/18:3(9Z,12Z,15Z)/22:1(13Z))

References:
PMID 22303259, PMID 21477884, PMID 14756771, PMID 12586344, PMID 11130712, PMID 27862469, PMID 11130713